Pathway: Biosynthesis of enediyne antibiotics - Mycobacterium sp. KMS
KEGG pathway mkm01059
Organism: Mycobacterium sp. KMS (Prokaryotes > Bacteria > Actinomycetota > Mycobacterium)
The steps and any description are KEGG's general ones. This genome's genes are matched to them by orthology.
Class: Metabolism > Metabolism of terpenoids and polyketides

Enediyne natural products are potent antitumor antibiotics produced by a variety of Actinomycetes. Enediyne has a unique structure consisting of three building blocks: aromatic, sugar and enediyne core. The enediyne core contains two acetylenic groups conjugated to a double bond in a 9- or 10-membered ring, and it is synthesized by an iterative type I polyketide synthase and other tailoring proteins. The 10-membered enediyne such as calicheamicin also contains an allylic trisulfide group, which acts as a trigger for diradical formation. This diagram shows the biosynthesis of C-1027, maduropeptin, neocarzinostatin, kedarcidin and calicheamicin. Some aromatic moieties are synthesized via iterative type I polyketide synthases, and others are derived from chorismate and aromatic amino acids such as tyrosine and azatyrosine. Finally, the aromatic and sugar building blocks are attached to the enediyne core by acyltransferases, condensation enzymes and glucosyltransferases.

[Reactions]
* Malonyl-CoA => 6-Methylsalicylate. Acetyl-CoA + 3 Malonyl-CoA + NADPH + H+ <=> 6-Methylsalicylate + 4 CoA + 3 CO2 + NADP+ + H2O (R07253, EC 2.3.1.165). Catalysed by 6-methylsalicylic acid synthase: Mkms_3535.

[Other genes on the map]
* Mkms_1686: Epoxide hydrolase domain protein [K21159]
* Mkms_4527: Epoxide hydrolase domain protein [K21159]
* Mkms_5635: Epoxide hydrolase domain protein [K21159]

[Compounds on the reference map, across all species]
L-Tyrosine; Malonyl-CoA; Chorismate; D-Mannose 1-phosphate; 6-Methylsalicylate; C-1027 Chromophore; Aromatized C-1027 chromophore; dTDP-4-dimethylamino-4,6-dideoxy-5-C-methyl-D-allose; 3,4-Dihydro-7-methoxy-2-methylene-3-oxo-2H-1,4-benzoxazine-5-carbonyl-CoA; (S)-3-Chloro-4,5-dihydroxy-beta-phenylalanyl-[pcp]; 3,4-Dihydro-7-methoxy-2-methylene-3-oxo-2H-1,4-benzoxazine-5-carboxylic acid; Calicheamicin gamma(1)I; Neocarzinostatin chromophore; 2-Amino-2-deoxyisochorismate; 3-(1-Carboxyvinyloxy)anthranilate; (S)-3-Chloro-beta-tyrosyl-[pcp]; 2-Hydroxy-7-methoxy-5-methyl-1-naphthoate; 2-Hydroxy-7-methoxy-5-methyl-1-naphthoyl-CoA; 2-Hydroxy-5-methyl-1-naphthoate; 2,7-Dihydroxy-5-methyl-1-naphthoate; Maduropeptin chromophore; Kedarcidin chromophore; 3,4-Dihydro-2-methylene-3-oxo-2H-1,4-benzoxazine-5-carboxylate; 3,4-Dihydro-7-hydroxy-2-methylene-3-oxo-2H-1,4-benzoxazine-5-carboxylate; (S)-beta-Tyrosine; (S)-beta-Tyrosyl-[pcp]; 3-(4-Hydroxyphenyl)-3-oxopropanoyl-[pcp]; 6-Methylsalicylyl-CoA; 3,6-Dimethylsalicylyl-CoA; NDP-D-mannose; NDP-4-oxo-6-deoxy-D-mannose; NDP-2,6-dideoxy-D-glycero-hex-2-enos-4-ulose; NDP-2-amino-4-oxo-2,6-dideoxy-D-galactose; NDP-2-amino-2,6-dideoxy-D-galactose; NDP-2-methylamino-2,6-dideoxy-D-galactose; 3,6,8-Trihydroxy-2-naphthoate; 3,6,7,8-Tetrahydroxy-2-naphthoate; 3-Hydroxy-6,7,8-trimethoxy-2-naphthoate; 3-Hydroxy-7,8-dimethoxy-6-isopropoxy-2-naphthoate; 3-Hydroxy-7,8-dimethoxy-6-isopropoxy-2-naphthoyl-CoA; Azatyrosine; (R)-2-Aza-beta-tyrosine; (R)-2-Aza-beta-tyrosyl-[pcp]; (R)-2-Aza-3-chloro-beta-tyrosyl-[pcp]; Calicheamicinone; Calicheamicin T0; 4-Deoxy-4-thio-alpha-D-digitoxosyl-calicheamicin T0; Calicheamicin PsAg; Calicheamicin alpha1(I); Calicheamicin alpha3(I); Orsellinate-[acp]; 2-Methoxyorsellinate-[acp]; 5-Iodo-2-methoxyorsellinate-[acp]; 3-Hydroxy-5-iodo-2-methoxyorsellinate-[acp]; 5-Iodo-2,3-dimethoxyorsellinate-[acp]; dTDP-4-hydroxyamino-4,6-dideoxy-alpha-D-glucose; dTDP-4-deoxy-4-thio-alpha-D-digitoxose; dTDP-3-O-methyl-beta-L-rhamnose; dTDP-4-ethylamino-3-O-methyl-2,4-dideoxy-L-threo-pentopyranose; 3-Hydroxyhexadeca-4,6,8,10,12,14-hexaenoyl-[acp]; 1,3,5,7,9,11,13-Pentadecaheptaene; 3-(2-Chloro-3-hydroxy-4-methoxyphenyl)-3-hydroxypropanoyl-[pcp]; dTDP-madurosamine

[Related pathways]
* Phenylalanine, tyrosine and tryptophan biosynthesis; Polyketide sugar unit biosynthesis; Pyruvate metabolism
